Path2Models BMID000000142594: Caprolactam degradation
Organism: Pseudomonas aeruginosa B136-33
4 reactions and 11 genes.
The model assigns no subsystems; reactions are grouped by the KEGG pathway of their KEGG reaction, so a group may be only a fragment of its pathway. Arrows are two-way because the pipeline did not curate directions.

1. (S)-3-hydroxyacyl-CoA:NAD+ oxidoreductase (MNXR60328_i), EC 1.1.1.157, 1.1.1.35
   H(+) + NADH(2-) + 3-oxoadipyl-CoA(5-) <=> 3-hydroxyadipyl-CoA + NAD(+)  (intracellular)
   Genes: G655_06845 or G655_17070 or G655_28330 or G655_09715 or G655_16485

2. (3S)-3-hydroxyacyl-CoA hydro-lyase (MNXR60329_i), EC 4.2.1.17
   H2O + 2,3-didehydroadipoyl-CoA <=> 3-hydroxyadipyl-CoA  (intracellular)
   Genes: G655_07585 or G655_16050 or G655_16430 or G655_09715 or G655_16485

3. R06943 (MNXR60330_i), EC 1.3.99.-
   FAD + cis-3,4-dehydroadipyl-CoA <=> FADH2 + 2,3-didehydroadipoyl-CoA  (intracellular)
   Genes: G655_17055

4. 6-oxohexanoate:NADP oxidoreductase (MNXR6968_i), EC 1.2.1.4, 1.2.1.63
   H2O + NADP(+) + 6-oxohexanoate <=> 2 H(+) + adipate(2-) + NADPH  (intracellular)
   Genes: G655_14065 or G655_18905